Cardiolipin Biosynthesis CL(18:1(9Z)/20:3(11Z,14Z,17Z)/18:2(9Z,12Z)/22:5(4Z,7Z,10Z,13Z,16Z)) (PW298484)

Organism: Mus musculus
Category: Metabolic
Propagated by homology from PW217113

Summary:
Cardiolipin (CL) is an important component of the inner mitochondrial membrane where it constitutes about 20% of the total lipid composition. It is essential for the optimal function of numerous enzymes that are involved in mitochondrial energy metabolism (Wikipedia). Cardiolipin biosynthesis occurs mainly in the mitochondria, but there also exists an alternative synthesis route for CDP-diacylglycerol that takes place in the endoplasmic reticulum. This second route may supplement this pathway. All membrane-localized enzymes are coloured dark green in the image. First, dihydroxyacetone phosphate (or glycerone phosphate) from glycolysis is used by the cytosolic enzyme glycerol-3-phosphate dehydrogenase [NAD(+)] to synthesize sn-glycerol 3-phosphate. Second, the mitochondrial outer membrane enzyme glycerol-3-phosphate acyltransferase esterifies an acyl-group to the sn-1 position of sn-glycerol 3-phosphate to form 1-acyl-sn-glycerol 3-phosphate (lysophosphatidic acid or LPA). Third, the enzyme 1-acyl-sn-glycerol-3-phosphate acyltransferase converts LPA into phosphatidic acid (PA or 1,2-diacyl-sn-glycerol 3-phosphate) by esterifying an acyl-group to the sn-2 position of the glycerol backbone. PA is then transferred to the inner mitochondrial membrane to continue cardiolipin synthesis. Fourth, magnesium-dependent phosphatidate cytidylyltransferase catalyzes the conversion of PA into CDP-diacylglycerol. Fifth, CDP-diacylglycerol--glycerol-3-phosphate 3-phosphatidyltransferase synthesizes phosphatidylglycerophosphate (PGP). Sixth, phosphatidylglycerophosphatase and protein-tyrosine phosphatase dephosphorylates PGP to form phosphatidylglycerol (PG). Last, cardiolipin synthase catalyzes the synthesis of cardiolipin by transferring a phosphatidyl group from a second CDP-diacylglycerol to PG. It requires a divalent metal cation cofactor.

Reactions among these elements:
1. Dihydroxyacetone phosphate + NADH => Glycerol 3-phosphate + NAD; enzyme: Glycerol-3-phosphate dehydrogenase [NAD(+)], cytoplasmic (Gpd1)
2. Oleoyl-CoA + Glycerol 3-phosphate => Coenzyme A + LysoPA(18:1(9Z)/0:0); enzyme: Glycerol-3-phosphate acyltransferase (Gpam), glycerol-3-phosphate acyltransferase

Proteins:
Glycerol-3-phosphate dehydrogenase [NAD(+)], cytoplasmic (Gpd1, P13707); Glycerol-3-phosphate dehydrogenase [NAD(+)], cytoplasmic (Gpd1, Q5DTS5); 1-Acyl-sn-glycerol-3-phosphate acyltransferase epsilon (Agpat5, Q9D1E8); 1-acyl-sn-glycerol-3-phosphate acyltransferase epsilon (Agpat5, Q8CGN6); Phosphatidate cytidylyltransferase 2 (Cds2, Q99L43); Phosphatidate cytidylyltransferase 2 (Cds2, Q6NSU1); CDP-diacylglycerol--glycerol-3-phosphate 3-phosphatidyltransferase, mitochondrial (Pgs1, Q8BHF7); CDP-diacylglycerol--glycerol-3-phosphate 3-phosphatidyltransferase, mitochondrial (Pgs1, Q8R4R7); Phosphatidylglycerophosphatase and protein-tyrosine phosphatase 1 (Ptpmt1, Q66GT5); Phosphatidylglycerophosphatase and protein-tyrosine phosphatase 1 (Ptpmt1, Q9D622); Glycerol-3-phosphate acyltransferase; Cardiolipin synthase

Genes in the diagram:
Gpam, Crls1

Metabolites:
CDP-DG(18:2(9Z,12Z)/22:5(4Z,7Z,10Z,13Z,16Z)); Coenzyme A; Cytidine monophosphate; Cytidine triphosphate; Dihydroxyacetone phosphate; Eicosatrienoyl-CoA; Glycerol 3-phosphate; Hydrogen Ion; LysoPA(18:1(9Z)/0:0); NAD; NADH; Oleoyl-CoA; PG(16:0/16:0); Phosphate; Pyrophosphate; Water